Helicobacter pylori 26695 (matthiaskoenig/cy3sbml): Reactions with no subsystem
Organism: Helicobacter pylori 26695
7 reactions and 6 genes.

1. ALCD2yf
   Ethanol + NADP+ <=> NADPH + H+ + Acetaldehyde  (cytosol)
   Genes: HP1104

2. R311-RXN (AMID5), EC 3.5.1.4
   H2O + acrylamide => Acrylate + Ammonium  (cytosol)
   Genes: amiE

3. BiomassHP - published (BiomassHP_published)
   0.229 L-Asparagine + 0.054 L-Tryptophan + 0.003 UDPglucose + 0.131 L-Tyrosine + 6e-06 Thiamin + 0.229 L-Aspartate + 1e-05 FAD + 0.402 L-Valine + 0.136 UTP + 0.0254 dCTP + 45.7318 ATP + 6e-06 CoA + 0.25 L-Glutamate + 0.241 L-Threonine + 0.25 L-Glutamine + 0.074894 Phosphatidylethanolamine Hp specific + 6e-06 Protoheme + 6e-06 Biotin + 0.0247 dTTP + 0.146 L-Methionine + 0.203 GTP + 0.027907 Cardiolipin (Hpylori) + 0.276 L-Isoleucine + 0.326 L-Lysine + 0.007 Spermidine + 0.00013 NADP+ + 45.5608 H2O + 0.087 L-Cysteine + 0.0254 dGTP + 0.0004 NADPH + 0.05 5-Methyltetrahydrofolate + 0.488 L-Alanine + 0.016354 Phosphatidylglycerol Hp specific + 0.035 Putrescine + 5e-05 Acetyl-CoA + 0.0084 Lipopolysacharide Hp specific + 3e-06 Succinyl-CoA + 0.428 L-Leucine + 0.00215 NAD+ + 0.281 L-Arginine + 0.001 AMP + 0.21 L-Proline + 5e-05 NADH + 0.09 L-Histidine + 0.176 L-Phenylalanine + 0.0276 Peptidoglycan subunit of Escherichia coli + 6e-06 Menaquinone 6 + 0.126 CTP + 0.582 Glycine + 0.205 L-Serine + 0.003374 Phosphatidylserine Hp specific + 0.0247 dATP => 0.7302 Diphosphate + 45.5628 Phosphate + 45.5608 H+ + 45.5608 ADP  (cytosol)

4. NAD(P)H-flavin oxidoreductase (FLDO)
   NADP+ + Reduced FMN => NADPH + H+ + FMN  (cytosol)
   Genes: HP0642 and HP1161

5. Carboxylic acid dissociation (H2CO3D2)
   H+ + Bicarbonate <=> carbonic acid  (cytosol)

6. acetohydroxy acid isomeroreductase (KARA1i)
   NADPH + H+ + (S)-2-Acetolactate => (R)-2,3-Dihydroxy-3-methylbutanoate + NADP+  (cytosol)
   Genes: HP0330

7. KDOCT
   3-Deoxy-D-manno-2-octulosonate + CTP => Diphosphate + CMP-3-deoxy-D-manno-octulosonate  (cytosol)
   Genes: HP0230

Genes: HP1104, amiE, HP0642, HP1161, HP0330, HP0230